One subsystem of 1528099.142 (emmamglass/ProbioticsAndWomensHealth), a genome-scale metabolic model of Lawsonella clevelandensis: 9 reactions and 15 genes.
The model file names no subsystems; reactions are grouped by the subsystem or pathway that their identifiers have in BiGG, VMH, KEGG or MetaCyc, so a group may be only a fragment of its pathway.
Gene identifiers with a prefix, such as vei:Veis_0353, appear to be sequence matches in KEGG and can belong to other species.

1. 2-phenylacetamide amidohydrolase, EC 3.5.1.4
   2-Phenylacetamide + H2O + H+ <=> PACT + NH3  (cytosol)
   Genes: vei:Veis_0353 or lagg:B0E33_10030

2. Phenylacetate-Coa Ligase, EC 6.2.1.30
   ATP + CoA + PACT => Phenylacetyl-CoA + PPi + AMP + 2 H+  (cytosol)
   Genes: dwd:DSCW_47150 or dba:Dbac_1405

3. Phenylacetyl-Coa:Oxygen Oxidoreductase (1,2-Epoxidizing), EC 1.14.13.149
   NADPH + O2 + H+ + Phenylacetyl-CoA => 2-(1,2-Epoxy-1,2-dihydrophenyl)acetyl-CoA + H2O + NADP  (cytosol)
   Genes: dab:AUC44_01145 or msq:BKP64_18450

4. 2,3-Dehydroadipyl-Coa Hydratase, EC 4.2.1.17
   (3S)-3-Hydroxyadipyl-CoA <=> 5-Carboxy-2-pentenoyl-CoA + H2O  (cytosol)
   Genes: cbq:AL705_02340 or dex:HWD60_13890 or cbq:AL705_01485 or dit:C3V38_00930

5. Caffeoyl-CoA O-methyltransferase, EC 2.1.1.104
   Caffeoyl-CoA + S-Adenosyl-L-methionine <=> Feruloyl-CoA + S-Adenosyl-homocysteine + H+  (cytosol)
   Genes: acii:C4901_00410

6. Phenylalanine Transaminase, EC 2.6.1.1, 2.6.1.5, 2.6.1.57
   Phenylpyruvate + L-Glutamate <=> L-Phenylalanine + 2-Oxoglutarate  (cytosol)
   Genes: cbq:AL705_03735 or cbq:AL705_07475 or cbq:AL705_07940

7. Phenylpropanoate:NAD+ delta2-oxidoreductase, EC 1.3.1.31
   (E)-Cinnamate + NADH + H+ <=> Phenylpropanoate + NAD  (cytosol)
   Genes: cbq:AL705_05955

8. (S)-3-hydroxyacyl-CoA:NAD+ oxidoreductase, EC 1.1.1.157, 1.1.1.35
   (3S)-3-Hydroxyadipyl-CoA + NAD <=> 3-Oxoadipyl-CoA + NADH + H+  (cytosol)

9. Succinyl-CoA:acetyl-CoA C-acyltransferase, EC 2.3.1.-, 2.3.1.16, 2.3.1.174
   Acetyl-CoA + Succinyl-CoA <=> 3-Oxoadipyl-CoA + CoA  (cytosol)

Genes: vei:Veis_0353, lagg:B0E33_10030, dwd:DSCW_47150, dba:Dbac_1405, cbq:AL705_02340, dex:HWD60_13890, cbq:AL705_01485, dit:C3V38_00930, dab:AUC44_01145, msq:BKP64_18450, acii:C4901_00410, cbq:AL705_03735, cbq:AL705_07475, cbq:AL705_07940, cbq:AL705_05955

Subsystem: Phenylalanine metabolism